A KEGG organism pathway
Organism: Listeria monocytogenes HCC23 (serotype 4a) (Prokaryotes > Bacteria > Bacilli > Listeria) (part 6 of 6)
Derived from the reference map by orthology, which does not show that the pathway is active here.

## Further reactions
* Propanoate <=> Propanoyl phosphate. ATP + Propanoate <=> ADP + Propanoyl phosphate (R01353, EC 2.7.2.1). Catalysed by acetate kinase: ackA.
* D-Tagatose 6-phosphate <=> D-Tagatose 1,6-bisphosphate. D-Tagatose 6-phosphate + ATP <=> D-Tagatose 1,6-bisphosphate + ADP (R03236, EC 2.7.1.11). Catalysed by 6-phosphofructokinase 1: pfkA.
* D-Tagatose 1,6-bisphosphate <=> D-Glyceraldehyde 3-phosphate. D-Tagatose 1,6-bisphosphate <=> Glycerone phosphate + D-Glyceraldehyde 3-phosphate (R01069, EC 4.1.2.40). Catalysed by tagatose 1,6-diphosphate aldolase: LMHCC_2092.
* D-Tagatose 6-phosphate <=> D-Tagatose 1,6-bisphosphate. CTP + D-Tagatose 6-phosphate <=> CDP + D-Tagatose 1,6-bisphosphate (R03237, EC 2.7.1.11). Catalysed by 6-phosphofructokinase 1: pfkA.
* D-Tagatose 6-phosphate <=> D-Tagatose 1,6-bisphosphate. UTP + D-Tagatose 6-phosphate <=> UDP + D-Tagatose 1,6-bisphosphate (R03238, EC 2.7.1.11). Catalysed by 6-phosphofructokinase 1: pfkA.
* D-Tagatose 6-phosphate <=> D-Tagatose 1,6-bisphosphate. ITP + D-Tagatose 6-phosphate <=> IDP + D-Tagatose 1,6-bisphosphate (R03239, EC 2.7.1.11). Catalysed by 6-phosphofructokinase 1: pfkA.
* myo-Inositol 4-phosphate <=> myo-Inositol. myo-Inositol 4-phosphate + H2O <=> myo-Inositol + Orthophosphate (R01186, EC 3.1.3.25). Catalysed by myo-inositol-1(or 4)-monophosphatase: LMHCC_1565.
* Glycerone <=> Glycerone phosphate. Phosphoenolpyruvate + Glycerone <=> Pyruvate + Glycerone phosphate (R01012, EC 2.7.1.121). Catalysed by phosphoenolpyruvate---glycerone phosphotransferase subunit DhaK: LMHCC_2286, dhaK (LMHCC_2840); phosphoenolpyruvate---glycerone phosphotransferase subunit DhaL: LMHCC_2287, LMHCC_2839; phosphoenolpyruvate---glycerone phosphotransferase subunit DhaM: LMHCC_2283, LMHCC_2838.
* Glycerone <=> Glycerol. Glycerol + NAD+ <=> Glycerone + NADH + H+ (R01034, EC 1.1.1.6). Catalysed by glycerol dehydrogenase: LMHCC_2290.
* Putrescine <=> N-Acetylputrescine. Acetyl-CoA + Putrescine <=> CoA + N-Acetylputrescine (R01154, EC 2.3.1.57). Catalysed by diamine N-acetyltransferase: LMHCC_0198, speG (LMHCC_2655).
* 3,4-Dihydroxymandelaldehyde <=> 3,4-Dihydroxyphenylethyleneglycol. 3,4-Dihydroxyphenylethyleneglycol + NAD+ <=> 3,4-Dihydroxymandelaldehyde + NADH + H+ (R04880, EC 1.1.1.1). Catalysed by acetaldehyde dehydrogenase / alcohol dehydrogenase: LMHCC_0928.
* Creatinine <=> Creatine. Creatinine + H2O <=> Creatine (R01884, EC 3.5.2.10). Catalysed by creatinine amidohydrolase: LMHCC_2887.
* 3'-Phosphoadenylyl sulfate <=> Adenylyl sulfate. 3'-Phosphoadenylyl sulfate + H2O <=> Adenylyl sulfate + Orthophosphate (R00508, EC 3.1.3.7). Catalysed by bifunctional oligoribonuclease and PAP phosphatase NrnA: LMHCC_0993.
* Galactitol <=> Galactitol 1-phosphate. Galactitol + Protein N(pi)-phospho-L-histidine <=> Galactitol 1-phosphate + Protein histidine (R05570, EC 2.7.1.200). Catalysed by galactitol PTS system EIIA component: LMHCC_0451, LMHCC_2137, LMHCC_2867; galactitol PTS system EIIB component: LMHCC_0452, LMHCC_2133, LMHCC_2868; galactitol PTS system EIIC component: LMHCC_0453, LMHCC_2132, LMHCC_2869.
* sn-Glycerol 3-phosphate <=> Glycerone phosphate. sn-Glycerol 3-phosphate + NAD+ <=> Glycerone phosphate + NADH + H+ (R00842, EC 1.1.1.94). Catalysed by glycerol-3-phosphate dehydrogenase (NAD(P)+): LMHCC_0620.
* sn-Glycerol 3-phosphate <=> Glycerone phosphate. sn-Glycerol 3-phosphate + NADP+ <=> Glycerone phosphate + NADPH + H+ (R00844, EC 1.1.1.94). Catalysed by glycerol-3-phosphate dehydrogenase (NAD(P)+): LMHCC_0620.
* sn-Glycerol 3-phosphate <=> Glycerol. ATP + Glycerol <=> ADP + sn-Glycerol 3-phosphate (R00847, EC 2.7.1.30). Catalysed by glycerol kinase: glpK (LMHCC_1031).
* sn-Glycerol 3-phosphate <=> Glycerone phosphate. sn-Glycerol 3-phosphate + FAD <=> Glycerone phosphate + FADH2 (R00848, EC 1.1.5.3). Catalysed by glycerol-3-phosphate dehydrogenase: LMHCC_1279.
* sn-Glycerol 3-phosphate <=> 1-Acyl-sn-glycerol 3-phosphate. Acyl phosphate + sn-Glycerol 3-phosphate <=> 1-Acyl-sn-glycerol 3-phosphate + Orthophosphate (R12241, EC 2.3.1.275). Catalysed by acyl phosphate:glycerol-3-phosphate acyltransferase: LMHCC_1291.
* 1,2-Diacyl-sn-glycerol <=> Phosphatidate. ATP + 1,2-Diacyl-sn-glycerol <=> ADP + Phosphatidate (R02240, EC 2.7.1.107). Catalysed by diacylglycerol kinase (ATP): LMHCC_0811.
* Diglucosyldiacylglycerol <=> Glycerophosphoglycoglycerolipid. Phosphatidylglycerol + Diglucosyldiacylglycerol <=> 1,2-Diacyl-sn-glycerol + Glycerophosphoglycoglycerolipid (R05081, EC 2.7.8.20). Catalysed by lipoteichoic acid synthase: LMHCC_1695.
* 1,2-Diacyl-sn-glycerol <=> 1,2-Diacyl-3-alpha-D-glucosyl-sn-glycerol. UDP-glucose + 1,2-Diacyl-sn-glycerol <=> UDP + 1,2-Diacyl-3-alpha-D-glucosyl-sn-glycerol (R10850, EC 2.4.1.337). Catalysed by 1,2-diacylglycerol 3-alpha-glucosyltransferase: LMHCC_0043.
* alpha-Kojibiosyldiacylglycerol <=> Glycerophosphoglycoglycerolipid. Phosphatidylglycerol + alpha-Kojibiosyldiacylglycerol <=> 1,2-Diacyl-sn-glycerol + Glycerophosphoglycoglycerolipid (R10849, EC 2.7.8.20). Catalysed by lipoteichoic acid synthase: LMHCC_1695.
* N-Acetyl-D-glucosamine 6-phosphate <=> D-Glucosamine 6-phosphate. N-Acetyl-D-glucosamine 6-phosphate + H2O <=> D-Glucosamine 6-phosphate + Acetate (R02059, EC 3.5.1.25). Catalysed by N-acetylglucosamine-6-phosphate deacetylase: nagA (LMHCC_0438), nagA (LMHCC_1666).
* N-Acetyl-D-glucosamine 6-phosphate <=> N-Acetyl-D-mannosamine 6-phosphate (R02087, EC 5.1.3.9). Catalysed by N-acylglucosamine-6-phosphate 2-epimerase: LMHCC_2724.
* Taurocholate <=> Cholic acid. Taurocholate + H2O <=> Cholic acid + Taurine (R02797, EC 3.5.1.24). Catalysed by choloylglycine hydrolase: LMHCC_0491.
* Glycocholate <=> Cholic acid. Glycocholate + H2O <=> Cholic acid + Glycine (R05835, EC 3.5.1.24). Catalysed by choloylglycine hydrolase: LMHCC_0491.
* Ethanolamine <=> Acetaldehyde. Ethanolamine <=> Acetaldehyde + Ammonia (R00749, EC 4.3.1.7). Catalysed by ethanolamine ammonia-lyase large subunit: eutB (LMHCC_1475); ethanolamine ammonia-lyase small subunit: eutC (LMHCC_1474); ethanolamine utilization protein EutA: LMHCC_1476.
* CDP-diacylglycerol <=> Phosphatidylglycerophosphate. CDP-diacylglycerol + sn-Glycerol 3-phosphate <=> CMP + Phosphatidylglycerophosphate (R01801, EC 2.7.8.5). Catalysed by CDP-diacylglycerol---glycerol-3-phosphate 3-phosphatidyltransferase: pgsA (LMHCC_1173).
* Phosphatidylglycerophosphate <=> Phosphatidylglycerol. Phosphatidylglycerophosphate + H2O <=> Phosphatidylglycerol + Orthophosphate (R02029, EC 3.1.3.27). Catalysed by phosphatidylglycerophosphatase: yqeG (LMHCC_1078).
* Cardiolipin <=> Phosphatidylglycerol. 2 Phosphatidylglycerol <=> Cardiolipin + Glycerol (R07390, EC 2.7.8.-). Catalysed by cardiolipin synthase A/B: cls (LMHCC_0097), LMHCC_2656.
* D-Glucose 6-phosphate <=> D-Glucose. ATP + D-Glucose <=> ADP + D-Glucose 6-phosphate (R00299, EC 2.7.1.2). Catalysed by glucokinase: LMHCC_1232.
* D-Glucose 6-phosphate <=> D-Fructose 6-phosphate (R00771, EC 5.3.1.9). Catalysed by glucose-6-phosphate isomerase: pgi.
* D-Ornithine <=> 5-Amino-2-oxopentanoic acid. D-Ornithine + 2-Oxo acid <=> 5-Amino-2-oxopentanoic acid + D-Amino acid (R02459, EC 2.6.1.21). Catalysed by D-alanine transaminase: dat.
* Glutathione disulfide <=> Glutathione. 2 Glutathione + NADP+ <=> Glutathione disulfide + NADPH + H+ (R00115, EC 1.8.1.7). Catalysed by glutathione reductase (NADPH): LMHCC_1135, gor (LMHCC_1716).
* Glutathione disulfide <=> Glutathione. Hydrogen peroxide + 2 Glutathione <=> Glutathione disulfide + 2 H2O (R00274, EC 1.11.1.9). Catalysed by glutathione peroxidase: LMHCC_1639.
* L-Fuculose 1-phosphate <=> Glycerone phosphate. L-Fuculose 1-phosphate <=> Glycerone phosphate + (S)-Lactaldehyde (R02262, EC 4.1.2.17). Catalysed by L-fuculose-phosphate aldolase: LMHCC_0455.
* L-Asparagine <=> L-Aspartate. L-Asparagine + H2O <=> L-Aspartate + Ammonia (R00485, EC 3.5.1.1). Catalysed by L-asparaginase: LMHCC_0616.
* L-Asparagine <=> L-Aspartate. ATP + L-Aspartate + L-Glutamine + H2O <=> AMP + Diphosphate + L-Asparagine + L-Glutamate (R00578, EC 6.3.5.4). Catalysed by asparagine synthase (glutamine-hydrolysing): asnB (LMHCC_0902).
* ITP <=> IMP. ITP + H2O <=> IMP + Diphosphate (R00720, EC 3.6.1.66). Catalysed by XTP/dITP diphosphohydrolase: rdgB.
* ITP <=> IDP. ATP + IDP <=> ADP + ITP (R00722, EC 2.7.4.6). Catalysed by nucleoside-diphosphate kinase: LMHCC_0627.
* Ethanol <=> Acetaldehyde. Ethanol + NAD+ <=> Acetaldehyde + NADH + H+ (R00754, EC 1.1.1.1). Catalysed by acetaldehyde dehydrogenase / alcohol dehydrogenase: LMHCC_0928.
* D-Sorbitol <=> D-Fructose. D-Sorbitol + NAD+ <=> D-Fructose + NADH + H+ (R00875, EC 1.1.1.14). Catalysed by L-iditol 2-dehydrogenase: LMHCC_2134, LMHCC_2870, LMHCC_2871.
* ADP-ribose <=> D-Ribose 5-phosphate. ADP-ribose + H2O <=> AMP + D-Ribose 5-phosphate (R01054, EC 3.6.1.13, 3.6.1.-). Catalysed by ADP-ribose diphosphatase: LMHCC_0590.
* Butanal <=> Butanoyl-CoA. Butanal + CoA + NAD+ <=> Butanoyl-CoA + NADH + H+ (R01172, EC 1.2.1.10). Catalysed by acetaldehyde dehydrogenase (acetylating): LMHCC_1471; acetaldehyde dehydrogenase / alcohol dehydrogenase: LMHCC_0928.
* Butanoylphosphate <=> Butanoyl-CoA. Butanoyl-CoA + Orthophosphate <=> CoA + Butanoylphosphate (R01174, EC 2.3.1.19). Catalysed by phosphate butyryltransferase: LMHCC_1202.
* O-Acetyl-L-homoserine <=> L-Homocysteine. O-Acetyl-L-homoserine + Hydrogen sulfide <=> L-Homocysteine + Acetate (R01287, EC 2.5.1.49). Catalysed by O-acetylhomoserine (thiol)-lyase: LMHCC_2035.
* 2-Oxosuccinamate <=> Oxaloacetate. 2-Oxosuccinamate + H2O <=> Oxaloacetate + Ammonia (R00348, EC 3.5.1.3). Catalysed by omega-amidase: LMHCC_2348.
* Acyl-[acyl-carrier protein] <=> trans-2,3-Dehydroacyl-[acyl-carrier protein]. Acyl-[acyl-carrier protein] + NADP+ <=> trans-2,3-Dehydroacyl-[acyl-carrier protein] + NADPH + H+ (R01404, EC 1.3.1.10, 1.3.1.104). Catalysed by enoyl-[acyl-carrier protein] reductase I: LMHCC_1653; enoyl-[acyl-carrier protein] reductase III: LMHCC_0876.
* Cob(I)alamin <=> Cobamide coenzyme. ATP + Cob(I)alamin <=> Triphosphate + Cobamide coenzyme (R01492, EC 2.5.1.154, 2.5.1.17). Catalysed by cob(I)alamin adenosyltransferase: LMHCC_1442; ethanolamine utilization cobalamin adenosyltransferase: LMHCC_1469.
* Deoxycytidine <=> dCMP. dCMP + H2O <=> Deoxycytidine + Orthophosphate (R01664, EC 3.1.3.5). Catalysed by 5'-nucleotidase: LMHCC_2506.
* Butanoylphosphate <=> Butanoic acid. ATP + Butanoic acid <=> ADP + Butanoylphosphate (R01688, EC 2.7.2.7). Catalysed by butyrate kinase: buk (LMHCC_1201).
* (R)-S-Lactoylglutathione <=> (R)-Lactate. (R)-S-Lactoylglutathione + H2O <=> Glutathione + (R)-Lactate (R01736, EC 3.1.2.6). Catalysed by hydroxyacylglutathione hydrolase: LMHCC_0378.
* O-Acetyl-L-homoserine <=> L-Homoserine. Acetyl-CoA + L-Homoserine <=> CoA + O-Acetyl-L-homoserine (R01776, EC 2.3.1.31). Catalysed by homoserine O-acetyltransferase/O-succinyltransferase: metX.
* O-Acetyl-L-homoserine <=> L-Homocysteine. O-Acetyl-L-homoserine + Thiosulfate + Thioredoxin + H+ <=> L-Homocysteine + Sulfite + Thioredoxin disulfide + Acetate (R02026). Catalysed by cystathionine gamma-synthase: LMHCC_0886; O-acetylhomoserine (thiol)-lyase: LMHCC_2035.
* (S)-Lactaldehyde <=> Methylglyoxal. (S)-Lactaldehyde + NADP+ <=> Methylglyoxal + NADPH + H+ (R02260, EC 1.1.1.283). Catalysed by methylglyoxal/glyoxal reductase: LMHCC_1805.
* Nicotinamide-beta-riboside <=> Nicotinamide. Nicotinamide-beta-riboside + Orthophosphate <=> Nicotinamide + alpha-D-Ribose 1-phosphate (R02294, EC 2.4.2.1). Catalysed by purine-nucleoside phosphorylase: LMHCC_0603; purine-nucleoside phosphorylase: deoD.
* Nicotinamide-beta-riboside <=> Nicotinamide D-ribonucleotide. Nicotinamide D-ribonucleotide + H2O <=> Nicotinamide-beta-riboside + Orthophosphate (R02323, EC 3.1.3.5). Catalysed by 5'-nucleotidase: LMHCC_2506.
* Nicotinamide D-ribonucleotide <=> NAD+. ATP + Nicotinamide D-ribonucleotide <=> Diphosphate + NAD+ (R00137, EC 2.7.7.18). Catalysed by nicotinate-nucleotide adenylyltransferase: nadD.
* Propane-1,2-diol <=> Propanal. Propane-1,2-diol <=> Propanal + H2O (R02376, EC 4.2.1.28). Catalysed by propanediol dehydratase large subunit: LMHCC_1498; propanediol dehydratase medium subunit: LMHCC_1497; propanediol dehydratase small subunit: LMHCC_1496.
* Propane-1-ol <=> Propanal. Propane-1-ol + NAD+ <=> Propanal + NADH + H+ (R02377, EC 1.1.1.202). Catalysed by 1-propanol dehydrogenase: LMHCC_1485.
* L-Rhamnose <=> L-Rhamnulose (R02437, EC 5.3.1.14). Catalysed by L-rhamnose isomerase: rhaA (LMHCC_2673).
* L-Rhamnulose <=> L-Rhamnulose 1-phosphate. ATP + L-Rhamnulose <=> ADP + L-Rhamnulose 1-phosphate (R03014, EC 2.7.1.5). Catalysed by rhamnulokinase: rhaB.
* L-Rhamnulose 1-phosphate <=> Glycerone phosphate. L-Rhamnulose 1-phosphate <=> Glycerone phosphate + (S)-Lactaldehyde (R02263, EC 4.1.2.19). Catalysed by rhamnulose-1-phosphate aldolase: rhaD.
* Deoxycytidine <=> Deoxyuridine. Deoxycytidine + H2O <=> Deoxyuridine + Ammonia (R02485, EC 3.5.4.5). Catalysed by cytidine deaminase: cdd.
* Deoxyuridine <=> dUMP. ATP + Deoxyuridine <=> ADP + dUMP (R02099, EC 2.7.1.21). Catalysed by thymidine kinase: tdk.
* Deoxyuridine <=> dUMP. dUMP + H2O <=> Deoxyuridine + Orthophosphate (R02102, EC 3.1.3.5). Catalysed by 5'-nucleotidase: LMHCC_2506.
* Deoxyuridine <=> Uracil. Deoxyuridine + Orthophosphate <=> Uracil + 2-Deoxy-D-ribose 1-phosphate (R02484, EC 2.4.2.2, 2.4.2.1). Catalysed by pyrimidine-nucleoside phosphorylase: LMHCC_0567; purine-nucleoside phosphorylase: LMHCC_0603; purine-nucleoside phosphorylase: deoD.
* (R)-S-Lactoylglutathione <=> Methylglyoxal. (R)-S-Lactoylglutathione <=> Glutathione + Methylglyoxal (R02530, EC 4.4.1.5). Catalysed by lactoylglutathione lyase: LMHCC_0377, LMHCC_0688, LMHCC_2230.
* Mannitol <=> D-Mannitol 1-phosphate. Protein N(pi)-phospho-L-histidine + Mannitol <=> Protein histidine + D-Mannitol 1-phosphate (R02704, EC 2.7.1.197). Catalysed by mannitol PTS system EIIA component: LMHCC_2728; mannitol PTS system EIICBA or EIICB component: LMHCC_2726.
* beta-D-Fructose 6-phosphate <=> alpha-D-Glucose 6-phosphate. alpha-D-Glucose 6-phosphate <=> beta-D-Fructose 6-phosphate (R02740, EC 5.3.1.9). Catalysed by glucose-6-phosphate isomerase: pgi.
* 2-Deoxy-D-ribose 1-phosphate <=> 2-Deoxy-D-ribose 5-phosphate (R02749, EC 5.4.2.7). Catalysed by phosphopentomutase: deoB.
* 2-Deoxy-D-ribose 5-phosphate <=> D-Glyceraldehyde 3-phosphate. 2-Deoxy-D-ribose 5-phosphate <=> D-Glyceraldehyde 3-phosphate + Acetaldehyde (R01066, EC 4.1.2.4). Catalysed by deoxyribose-phosphate aldolase: deoC (LMHCC_0565).
* 3-Oxoacyl-[acyl-carrier protein] <=> (3R)-3-Hydroxyacyl-[acyl-carrier protein]. (3R)-3-Hydroxyacyl-[acyl-carrier protein] + NADP+ <=> 3-Oxoacyl-[acyl-carrier protein] + NADPH + H+ (R02767, EC 1.1.1.100). Catalysed by 3-oxoacyl-[acyl-carrier protein] reductase: fabG, LMHCC_1175, LMHCC_2706.
* (3R)-3-Hydroxyacyl-[acyl-carrier protein] <=> trans-2,3-Dehydroacyl-[acyl-carrier protein]. (3R)-3-Hydroxyacyl-[acyl-carrier protein] <=> trans-2,3-Dehydroacyl-[acyl-carrier protein] + H2O (R10208, EC 4.2.1.59). Catalysed by 3-hydroxyacyl-[acyl-carrier-protein] dehydratase: fabZ.
* UDP-N-acetylmuramoyl-L-alanine <=> UDP-N-acetylmuramoyl-L-alanyl-D-glutamate. ATP + UDP-N-acetylmuramoyl-L-alanine + D-Glutamate <=> ADP + Orthophosphate + UDP-N-acetylmuramoyl-L-alanyl-D-glutamate (R02783, EC 6.3.2.9). Catalysed by UDP-N-acetylmuramoylalanine--D-glutamate ligase: murD (LMHCC_0526).
* UDP-N-acetylmuramoyl-L-alanyl-gamma-D-glutamyl-L-lysine <=> UDPMurNAc(oyl-L-Ala-D-gamma-Glu-L-Lys-D-Ala-D-Ala). ATP + UDP-N-acetylmuramoyl-L-alanyl-gamma-D-glutamyl-L-lysine + D-Alanyl-D-alanine <=> ADP + Orthophosphate + UDPMurNAc(oyl-L-Ala-D-gamma-Glu-L-Lys-D-Ala-D-Ala) (R04573, EC 6.3.2.10). Catalysed by UDP-N-acetylmuramoyl-tripeptide--D-alanyl-D-alanine ligase: LMHCC_1772.
* UDPMurNAc(oyl-L-Ala-D-gamma-Glu-L-Lys-D-Ala-D-Ala) <=> MurAc(oyl-L-Ala-D-gamma-Glu-L-Lys-D-Ala-D-Ala)-diphospho-undecaprenol. UDPMurNAc(oyl-L-Ala-D-gamma-Glu-L-Lys-D-Ala-D-Ala) + di-trans,poly-cis-Undecaprenyl phosphate <=> UMP + MurAc(oyl-L-Ala-D-gamma-Glu-L-Lys-D-Ala-D-Ala)-diphospho-undecaprenol (R05629, EC 2.7.8.13). Catalysed by phospho-N-acetylmuramoyl-pentapeptide-transferase: mraY.
* MurAc(oyl-L-Ala-D-gamma-Glu-L-Lys-D-Ala-D-Ala)-diphospho-undecaprenol <=> Undecaprenyl-diphospho-N-acetylmuramoyl-(N-acetylglucosamine)-L-alanyl-gamma-D-glutamyl-L-lysyl-D-alanyl-D-alanine. MurAc(oyl-L-Ala-D-gamma-Glu-L-Lys-D-Ala-D-Ala)-diphospho-undecaprenol + UDP-N-acetyl-alpha-D-glucosamine <=> Undecaprenyl-diphospho-N-acetylmuramoyl-(N-acetylglucosamine)-L-alanyl-gamma-D-glutamyl-L-lysyl-D-alanyl-D-alanine + UDP (R05662, EC 2.4.1.227). Catalysed by UDP-N-acetylglucosamine--N-acetylmuramyl-(pentapeptide) pyrophosphoryl-undecaprenol N-acetylglucosamine transferase: murG.
* XTP <=> Xanthosine 5'-phosphate. XTP + H2O <=> Xanthosine 5'-phosphate + Diphosphate (R02720, EC 3.6.1.66). Catalysed by XTP/dITP diphosphohydrolase: rdgB.
* Pantetheine <=> Pantetheine 4'-phosphate. ATP + Pantetheine <=> ADP + Pantetheine 4'-phosphate (R02971, EC 2.7.1.33). Catalysed by type I pantothenate kinase: coaA; type III pantothenate kinase: LMHCC_2422.
* 3-Mercaptolactate <=> Mercaptopyruvate. 3-Mercaptolactate + NAD+ <=> Mercaptopyruvate + NADH + H+ (R03104, EC 1.1.1.27). Catalysed by L-lactate dehydrogenase: LMHCC_0899, LMHCC_1035, LMHCC_2433.
* UDP-N-acetylmuramoyl-L-alanine <=> UDP-N-acetylmuramate. ATP + UDP-N-acetylmuramate + L-Alanine <=> ADP + Orthophosphate + UDP-N-acetylmuramoyl-L-alanine (R03193, EC 6.3.2.8). Catalysed by UDP-N-acetylmuramate--alanine ligase: murC (LMHCC_0958).
* O-Acetyl-L-homoserine <=> L-Cystathionine. O-Acetyl-L-homoserine + L-Cysteine <=> L-Cystathionine + Acetate (R03217, EC 2.5.1.48). Catalysed by cystathionine gamma-synthase: LMHCC_0886.
* 2',3'-Cyclic AMP <=> 3'-AMP. 2',3'-Cyclic AMP + H2O <=> 3'-AMP (R03537, EC 3.1.4.16). Catalysed by 2',3'-cyclic-nucleotide 2'-phosphodiesterase: LMHCC_1168.
* 2',3'-Cyclic UMP <=> 3'-UMP. 2',3'-Cyclic UMP + H2O <=> 3'-UMP (R03538, EC 3.1.4.16). Catalysed by 2',3'-cyclic-nucleotide 2'-phosphodiesterase: LMHCC_1168.
* Carbamate <=> Carbamoyl phosphate. ATP + Carbamate <=> ADP + Carbamoyl phosphate (R01395, EC 6.3.5.5). Catalysed by carbamoyl-phosphate synthase large subunit: carB; carbamoyl-phosphate synthase small subunit: carA.
* D-Allose 6-phosphate <=> D-Allulose 6-phosphate (R09030, EC 5.3.1.6). Catalysed by ribose 5-phosphate isomerase B: rpiB.
* L-Selenocysteine <=> L-Alanine + Hydrogen selenide. L-Selenocysteine + Reduced acceptor <=> Hydrogen selenide + L-Alanine + Acceptor (R03599, EC 4.4.1.16). Catalysed by cysteine desulfurase / selenocysteine lyase: LMHCC_0189.
* Phylloquinone <=> Phylloquinol. Phylloquinone + NADH + H+ <=> Phylloquinol + NAD+ (R03816, EC 1.6.5.2). Catalysed by NAD(P)H dehydrogenase (quinone): LMHCC_0769; NAD(P)H dehydrogenase (quinone): LMHCC_2190.
* Glutaminyl-tRNA <=> L-Glutamyl-tRNA(Gln). Glutaminyl-tRNA + L-Glutamate + Orthophosphate + ADP <=> L-Glutamyl-tRNA(Gln) + L-Glutamine + ATP + H2O (R03905, EC 6.3.5.7). Catalysed by aspartyl-tRNA(Asn)/glutamyl-tRNA(Gln) amidotransferase subunit A: LMHCC_0809; aspartyl-tRNA(Asn)/glutamyl-tRNA(Gln) amidotransferase subunit B: LMHCC_0810; aspartyl-tRNA(Asn)/glutamyl-tRNA(Gln) amidotransferase subunit C: gatC (LMHCC_0808).
* L-Glutamyl-tRNA(Gln) <=> L-Glutamate. ATP + L-Glutamate + tRNA(Gln) <=> AMP + Diphosphate + L-Glutamyl-tRNA(Gln) (R03651, EC 6.1.1.24). Catalysed by nondiscriminating glutamyl-tRNA synthetase: gltX.
* 2',3'-Cyclic CMP <=> 3'-CMP. 2',3'-Cyclic CMP + H2O <=> 3'-CMP (R03929, EC 3.1.4.16). Catalysed by 2',3'-cyclic-nucleotide 2'-phosphodiesterase: LMHCC_1168.
* O-1-Alk-1-enyl-2-acyl-sn-glycero-3-phosphoethanolamine <=> 1-Alkenyl-2-acylglycerol. O-1-Alk-1-enyl-2-acyl-sn-glycero-3-phosphoethanolamine + H2O <=> 1-Alkenyl-2-acylglycerol + Ethanolamine phosphate (R07381, EC 3.1.4.3). Catalysed by phospholipase C: LMHCC_2438.
* L-Selenocysteine <=> L-Selenocystathionine. O-Phosphorylhomoserine + L-Selenocysteine <=> L-Selenocystathionine + Orthophosphate (R04944, EC 2.5.1.48). Catalysed by cystathionine gamma-synthase: LMHCC_0886.
* L-Selenocystathionine <=> Selenohomocysteine. L-Selenocystathionine + H2O <=> Selenohomocysteine + Ammonia + Pyruvate (R04941, EC 4.4.1.13). Catalysed by cysteine-S-conjugate beta-lyase: LMHCC_0887; cysteine-S-conjugate beta-lyase: LMHCC_0229.
* Selenohomocysteine <=> L-Selenomethionine. Selenohomocysteine + 5-Methyltetrahydropteroyltri-L-glutamate <=> L-Selenomethionine + Tetrahydropteroyltri-L-glutamate (R09365, EC 2.1.1.13, 2.1.1.14). Catalysed by 5-methyltetrahydropteroyltriglutamate--homocysteine methyltransferase: metE; methionine synthase / methylenetetrahydrofolate reductase (NADH): LMHCC_0888.
* L-Selenomethionine <=> Selenomethionyl-tRNA(Met). ATP + L-Selenomethionine + tRNA(Met) <=> AMP + Diphosphate + Selenomethionyl-tRNA(Met) (R04773, EC 6.1.1.10). Catalysed by methionyl-tRNA synthetase: metG (LMHCC_2466).
* L-Selenocysteine <=> L-Selenocystathionine. O-Succinyl-L-homoserine + L-Selenocysteine <=> L-Selenocystathionine + Succinate (R04946, EC 2.5.1.48). Catalysed by cystathionine gamma-synthase: LMHCC_0886.
* 2',3'-Cyclic GMP <=> Guanosine 3'-phosphate. 2',3'-Cyclic GMP + H2O <=> Guanosine 3'-phosphate (R05135, EC 3.1.4.16). Catalysed by 2',3'-cyclic-nucleotide 2'-phosphodiesterase: LMHCC_1168.
* trans-3-Chloroallyl aldehyde <=> trans-3-Chloro-2-propene-1-ol. trans-3-Chloro-2-propene-1-ol + NAD+ <=> trans-3-Chloroallyl aldehyde + NADH + H+ (R05233, EC 1.1.1.1). Catalysed by acetaldehyde dehydrogenase / alcohol dehydrogenase: LMHCC_0928.
* cis-3-Chloroallyl aldehyde <=> cis-3-Chloro-2-propene-1-ol. cis-3-Chloro-2-propene-1-ol + NAD+ <=> cis-3-Chloroallyl aldehyde + NADH + H+ (R05234, EC 1.1.1.1). Catalysed by acetaldehyde dehydrogenase / alcohol dehydrogenase: LMHCC_0928.
* 4-Chlorocatechol <=> 5-Chloro-2-hydroxymuconic semialdehyde. 4-Chlorocatechol + Oxygen <=> 5-Chloro-2-hydroxymuconic semialdehyde (R05406, EC 1.13.11.2). Catalysed by catechol 2,3-dioxygenase: LMHCC_1987.
* Cobalt-precorrin 3 <=> Cobalt-precorrin 4. Cobalt-precorrin 3 + S-Adenosyl-L-methionine <=> Cobalt-precorrin 4 + S-Adenosyl-L-homocysteine (R05809, EC 2.1.1.131). Catalysed by precorrin-3B C17-methyltransferase / cobalt-factor III methyltransferase: cbiH.
* D-Sorbitol <=> Sorbitol 6-phosphate. Protein N(pi)-phospho-L-histidine + D-Sorbitol <=> Protein histidine + Sorbitol 6-phosphate (R05820, EC 2.7.1.198). Catalysed by glucitol/sorbitol PTS system EIIA component: LMHCC_2089; glucitol/sorbitol PTS system EIIB component: LMHCC_2088; glucitol/sorbitol PTS system EIIC component: LMHCC_2087.
* (R)-Lipoate <=> Lipoyl-AMP. ATP + (R)-Lipoate <=> Diphosphate + Lipoyl-AMP (R07770, EC 6.3.1.20). Catalysed by lipoate---protein ligase: LMHCC_1691, LMHCC_1864.
* Linamarin <=> Acetone cyanohydrin. Linamarin + H2O <=> Acetone cyanohydrin + beta-D-Glucose (R10040, EC 3.2.1.21). Catalysed by beta-glucosidase: LMHCC_0836, LMHCC_2741; beta-glucosidase: LMHCC_2264.
* (S)-2-Aminobutanoate <=> 2-Oxobutanoate. (S)-2-Aminobutanoate + 2-Oxoglutarate <=> 2-Oxobutanoate + L-Glutamate (R10991, EC 2.6.1.42). Catalysed by branched-chain amino acid aminotransferase: ilvE.
* (S)-2-Aminobutanoate <=> gamma-L-Glutamyl-L-2-aminobutyrate. ATP + L-Glutamate + (S)-2-Aminobutanoate <=> ADP + Orthophosphate + gamma-L-Glutamyl-L-2-aminobutyrate (R10993, EC 6.3.2.2). Catalysed by glutamate---cysteine ligase: gshAB.
* (R)-Lipoate <=> Enzyme N6-(lipoyl)lysine. ATP + (R)-Lipoate + [Lipoyl-carrier protein]-L-lysine <=> Protein N6-(lipoyl)lysine + AMP + Diphosphate (R11143, EC 6.3.1.20). Catalysed by lipoate---protein ligase: LMHCC_1691, LMHCC_1864.
* Isomaltose <=> D-Glucose. Isomaltose + H2O <=> alpha-D-Glucose + D-Glucose (R01718, EC 3.2.1.10). Catalysed by oligo-1,6-glucosidase: LMHCC_2376, LMHCC_2459.
* Acyl-[acyl-carrier protein] <=> Acyl phosphate. Acyl-[acyl-carrier protein] + Orthophosphate <=> Acyl phosphate + Acyl-carrier protein (R12240, EC 2.3.1.274). Catalysed by phosphate acyltransferase: plsX (LMHCC_0748).
* (R)-Lipoate <=> Lipoylprotein. ATP + (R)-Lipoate + Glycine cleavage system H <=> Lipoylprotein + AMP + Diphosphate (R12433, EC 6.3.1.20). Catalysed by lipoate---protein ligase: LMHCC_1691, LMHCC_1864.
* Dihydrolipoate <=> Dihydrolipoyl-AMP. ATP + Dihydrolipoate <=> Dihydrolipoyl-AMP + Diphosphate (R12434). Catalysed by lipoate---protein ligase: LMHCC_1691, LMHCC_1864.
* Daidzin <=> Daidzein. Daidzin + H2O <=> Daidzein + beta-D-Glucose (R13051, EC 3.2.1.21). Catalysed by beta-glucosidase: LMHCC_0836, LMHCC_2741; beta-glucosidase: LMHCC_2264.
* Acyl-[acyl-carrier protein] + Malonyl-[acyl-carrier protein] <=> 3-Oxoacyl-[acyl-carrier protein] + CO2 + Acyl-carrier protein (R02768, EC 2.3.1.179). Catalysed by 3-oxoacyl-[acyl-carrier-protein] synthase II: fabF.

## Other genes on the map
* LMHCC_0063: ATP synthase, A subunit [K02108]
* atpF (LMHCC_0065): ATP synthase F0, B subunit [K02109]
* atpE (LMHCC_0064): ATP synthase F0, C subunit [K02110]
* LMHCC_2541: ATP synthase subunit C, putative [K02110]
* atpA (LMHCC_0067): ATP synthase F1, alpha subunit [K02111; EC 7.1.2.2, 7.2.2.1]
* atpA (LMHCC_2539): ATP synthase F1, alpha subunit [K02111; EC 7.1.2.2, 7.2.2.1]
* atpD (LMHCC_0069): ATP synthase F1, beta subunit [K02112; EC 7.1.2.2, 7.2.2.1]
* atpD (LMHCC_2537): ATP synthase F1, beta subunit [K02112; EC 7.1.2.2, 7.2.2.1]
* atpH (LMHCC_0066): ATP synthase F1, delta subunit [K02113]
* LMHCC_2540: conserved hypothetical protein [K02113]
* atpC (LMHCC_0070): ATP synthase F1, epsilon subunit [K02114]
* LMHCC_2536: ATP synthase, Delta/Epsilon chain, beta-sandwich domain protein [K02114]
* atpG (LMHCC_0068): ATP synthase F1, gamma subunit [K02115]
* atpG (LMHCC_2538): ATP synthase F1, gamma subunit [K02115]
* LMHCC_0247: glucosamine-6-phosphate deaminase (glucosamine-6-phosphate isomerase) (gnpda) (glcn6p deaminase) [K02564; EC 3.5.99.6]
* nagB (LMHCC_1665): glucosamine-6-phosphate isomerase [K02564; EC 3.5.99.6]
* LMHCC_0207: NADH dehydrogenase ndh [K03885; EC 1.6.5.9]
* LMHCC_2896: pyridine nucleotide-disulfide oxidoreductase family protein [K03885; EC 1.6.5.9]
* LMHCC_0665: penicillin-binding protein 1A/1B (PBP1) [K05366; EC 2.4.99.28, 3.4.16.4]
* LMHCC_2773: D-alanyl-D-alanine carboxypeptidase DacA (DD-peptidase) (DD-carboxypeptidase) (CPase) (Penicillin-binding protein5) (PBP-5) [K07258; EC 3.4.16.4]
* LMHCC_0701: D-alanyl-D-alanine carboxypeptidase family protein [K07260; EC 3.4.17.14]
* LMHCC_0521: penicillin-binding protein 2B (PBP-2B) [K08724]
* LMHCC_2344: putative aminotransferase, classes I and II [K08969; EC 2.6.1.117]
* LMHCC_0313: penicillin-binding protein 1F (PBP-1F) [K12555; EC 2.4.99.28, 3.4.16.4]
* LMHCC_1130: penicillin-binding Protein dimerisation domain family [K21465]

Name of this pathway: Metabolic pathways - Listeria monocytogenes HCC23 (serotype 4a)
KEGG pathway lmh01100

## Modules complete in this genome
* Valine/isoleucine biosynthesis, pyruvate => valine / 2-oxobutanoate => isoleucine (M00019)
* Cysteine biosynthesis, serine => cysteine (M00021)
* Shikimate pathway, phosphoenolpyruvate + erythrose-4P => chorismate (M00022)
* Tryptophan biosynthesis, chorismate => tryptophan (M00023)
* C10-C20 isoprenoid biosynthesis, bacteria (M00364)
* Histidine biosynthesis, PRPP => histidine (M00026)
* Ornithine biosynthesis, glutamate => ornithine (M00028)
* De novo purine biosynthesis, PRPP + glutamine => IMP (M00048)
* Adenine ribonucleotide biosynthesis, IMP => ADP,ATP (M00049)
* Guanine ribonucleotide biosynthesis, IMP => GDP,GTP (M00050)
* Pyrimidine ribonucleotide biosynthesis, UMP => UDP/UTP,CDP/CTP (M00052)
* Deoxyribonucleotide biosynthesis, ADP/GDP/CDP/UDP => dATP/dGTP/dCTP/dUTP (M00053)
* C1-unit interconversion, prokaryotes (M00140)
* Citrate cycle, first carbon oxidation, oxaloacetate => 2-oxoglutarate (M00010)
* Glycolysis, core module involving three-carbon compounds (M00002)
* Pentose phosphate pathway (Pentose phosphate cycle) (M00004)
* PRPP biosynthesis, ribose-5P => PRPP (M00005)
* Pentose phosphate pathway, oxidative phase, glucose-6P => ribulose-5P (M00006)
* Glycolysis (Embden-Meyerhof pathway), glucose => pyruvate (M00001)
* NAD biosynthesis, aspartate => quinolinate => NAD (M00115)
* Menaquinone biosynthesis, chorismate (+ polyprenyl-PP) => menaquinol (M00116)
* Pantothenate biosynthesis, valine/L-aspartate => pantothenate (M00119)
* Lysine biosynthesis, acetyl-DAP pathway, aspartate => lysine (M00525)
* Pentose phosphate pathway, non-oxidative phase, fructose-6P => ribose-5P (M00007)
* Proline biosynthesis, glutamate => proline (M00015)
* Methionine biosynthesis, aspartate => homoserine => methionine (M00017)
* Threonine biosynthesis, aspartate => homoserine => threonine (M00018)
* Coenzyme A biosynthesis, pantothenate => CoA (M00120)
* UDP-Glc biosynthesis, Glc => UDP-Glc (M00549)
* Glycine cleavage system (M00621)
* Cytochrome aa3-600 menaquinol oxidase (M00416)
* Isoleucine biosynthesis, threonine => 2-oxobutanoate => isoleucine (M00570)
* F-type ATPase, prokaryotes and chloroplasts (M00157)
* Phosphate acetyltransferase-acetate kinase pathway, acetyl-CoA => acetate (M00579)
* Leucine biosynthesis, 2-oxoisovalerate => 2-oxoisocaproate (M00432)
* Fatty acid biosynthesis, initiation (M00082)
* Fatty acid biosynthesis, elongation (M00083)
* Pyruvate oxidation, pyruvate => acetyl-CoA (M00307)
* Arginine biosynthesis, ornithine => arginine (M00844)
* Molybdenum cofactor biosynthesis, GTP => molybdenum cofactor (M00880)
* Pyrimidine deoxyribonucleotide biosynthesis, UDP => dTTP (M00938)
* Heme biosynthesis, bacteria, glutamyl-tRNA => coproporphyrin III => heme (M00926)
* UDP-GlcNAc biosynthesis, prokaryotes, Fru-6P => UDP-GlcNAc (M00909)
* Pyridoxal phosphate biosynthesis, R5P + glyceraldehyde-3P + glutamine => pyridoxal-P (M00916)
* Thiamine salvage pathway, HMP/HET => TMP (M00899)
* Cobalamin biosynthesis, anaerobic, uroporphyrinogen III => sirohydrochlorin => cobyrinate a,c-diamide (M00924)
* UDP-MurNAc biosynthesis, Fru-6P => UDP-MurNAc (M00995)

## Related pathways
* Glycolysis / Gluconeogenesis; Citrate cycle (TCA cycle); Pentose phosphate pathway; Pentose and glucuronate interconversions; Fructose and mannose metabolism; Galactose metabolism; Fatty acid biosynthesis; Fatty acid degradation; Secondary bile acid biosynthesis; Ubiquinone and other terpenoid-quinone biosynthesis; Oxidative phosphorylation; Arginine biosynthesis; Purine metabolism; Pyrimidine metabolism; Alanine, aspartate and glutamate metabolism; Glycine, serine and threonine metabolism; Monobactam biosynthesis; Cysteine and methionine metabolism; Valine, leucine and isoleucine degradation; Valine, leucine and isoleucine biosynthesis; Lysine biosynthesis; Lysine degradation; Arginine and proline metabolism; Carbapenem biosynthesis; Histidine metabolism; Tyrosine metabolism; Phenylalanine metabolism; Benzoate degradation; Tryptophan metabolism; Phenylalanine, tyrosine and tryptophan biosynthesis; Novobiocin biosynthesis; beta-Alanine metabolism; Taurine and hypotaurine metabolism; Selenocompound metabolism; Cyanoamino acid metabolism; D-Amino acid metabolism; Glutathione metabolism; Starch and sucrose metabolism; Other glycan degradation; Amino sugar and nucleotide sugar metabolism; Streptomycin biosynthesis; O-Antigen nucleotide sugar biosynthesis; O-Antigen repeat unit biosynthesis; Exopolysaccharide biosynthesis; Peptidoglycan biosynthesis; Teichoic acid biosynthesis; Glycerolipid metabolism; Inositol phosphate metabolism; Glycerophospholipid metabolism; Pyruvate metabolism; Xylene degradation; Chloroalkane and chloroalkene degradation; Naphthalene degradation; Aminobenzoate degradation; Glyoxylate and dicarboxylate metabolism; Propanoate metabolism; Styrene degradation; Butanoate metabolism; C5-Branched dibasic acid metabolism; One carbon pool by folate; Methane metabolism; Carbon fixation by Calvin cycle; Other carbon fixation pathways; Thiamine metabolism; Riboflavin metabolism; Vitamin B6 metabolism; Nicotinate and nicotinamide metabolism; Pantothenate and CoA biosynthesis; Biotin metabolism; Lipoic acid metabolism; Folate biosynthesis; Porphyrin metabolism; Terpenoid backbone biosynthesis; Carotenoid biosynthesis; Nitrogen metabolism; Sulfur metabolism; Degradation of flavonoids; Biosynthesis of various plant secondary metabolites
